Pyrimidine catabolism in Latilactobacillus sakei
Subsystem of Latilactobacillus_sakei_ELA214065_testmultiplegenomes (TheMEMOLab/SalmonMicrobialGenomeAtlas_SMGA), a genome-scale metabolic model of Latilactobacillus sakei. It holds 8 reactions and 5 genes.

1. Cytosine Deaminase (CSND), EC 3.5.4.1
   cytosine + H2O + H+ -> Ammonium + uracil  (cytosol)
   Genes: Latilactobacillus_sakei_ELA214065__testmultiplegenomes.RAST.CDS.1223

2. Pyrimidine-Nucleoside Phosphorylase (Uracil) (PYNP2r), EC 2.4.2.2, 2.4.2.3
   phosphate + Uridine <-> alpha-D-Ribose 1-phosphate + uracil  (cytosol)
   Genes: Latilactobacillus_sakei_ELA214065__testmultiplegenomes.RAST.CDS.356

3. pyrimidine nucleoside phosphorylase cytosine (PYNP1r)
   cytosine + alpha-D-Ribose 1-phosphate <-> Cytidine + phosphate  (cytosol)
   Genes: Latilactobacillus_sakei_ELA214065__testmultiplegenomes.RAST.CDS.356

4. dCMP deaminase irreversible (DCMPDAi)
   dCMP + H2O + H+ -> dUMP + Ammonium  (cytosol)
   Genes: Latilactobacillus_sakei_ELA214065__testmultiplegenomes.RAST.CDS.163

5. DUTP Diphosphatase (DUTPDP), EC 3.6.1.-, 3.6.1.23, 3.6.1.9
   dUTP + H2O -> dUMP + H+ + Diphosphate  (cytosol)
   Genes: Latilactobacillus_sakei_ELA214065__testmultiplegenomes.RAST.CDS.252

6. 5-Methylcytosine aminohydrolase (MCSNAH1r)
   5-Methylcytosine + H2O + H+ -> Ammonium + Thymine  (cytosol)
   Genes: Latilactobacillus_sakei_ELA214065__testmultiplegenomes.RAST.CDS.1223

7. Thymidine Phosphorylase (TMDPP), EC 2.4.2.2, 2.4.2.4
   phosphate + Thymidine <-> 2-Deoxy-D-ribose 1-phosphate + Thymine  (cytosol)
   Genes: Latilactobacillus_sakei_ELA214065__testmultiplegenomes.RAST.CDS.356

8. 5-Nucleotidase (dCMP) (NTD3), EC 3.1.3.5, 3.1.3.89
   dCMP + H2O -> Deoxycytidine + phosphate  (cytosol)
   Genes: Latilactobacillus_sakei_ELA214065__testmultiplegenomes.RAST.CDS.641